One subsystem of GCA_003479805.1 (dienerlab/2026_strain_course), a genome-scale metabolic model of an organism or community that the file does not name: 5 reactions and 3 genes.

reaction | equation | compartment | EC | gene rule | PMID
D-fructose-1,6-bisphosphate D-glyceraldehyde-3-phosphate-lyase (glycerone-phosphate-forming) | D-fructose-1,6-bisphosphate <-> Glycerone-phosphate + Glyceraldehyde3-phosphate | cytosol | 4.1.2.13 | QUHV01000001_1_228 or QUHV01000011_1_62 | -
Sedoheptulose 1,7-bisphosphate D-glyceraldehyde-3-phosphate-lyase | Sedoheptulose 1,7-bisphosphate <-> Glycerone-phosphate + D-Erythrose4-phosphate | cytosol | 4.1.2.13 | QUHV01000001_1_228 or QUHV01000011_1_62 | -
D-Fructose 1-phosphate D-glyceraldehyde-3-phosphate-lyase | D-fructose-1-phosphate <-> Glycerone-phosphate + D-Glyceraldehyde | cytosol | 4.1.2.13 | QUHV01000001_1_228 or QUHV01000011_1_62 | -
beta-D-fructose-1,6-bisphosphate D-glyceraldehyde-3-phosphate-lyase (glycerone-phosphate-forming) | 1,6-di-O-phosphonato-beta-D-fructofuranose <-> Glycerone-phosphate + Glyceraldehyde3-phosphate | cytosol | 4.1.2.13 | QUHV01000001_1_228 or QUHV01000011_1_62 | -
ATP:Sedoheptulose 7-phosphate 1-phosphotransferase | ATP + Sedoheptulose7-phosphate -> H+ + ADP + Sedoheptulose 1,7-bisphosphate | cytosol | 2.7.1.11 | QUHV01000005_1_32 | -

Genes: QUHV01000001_1_228, QUHV01000011_1_62, QUHV01000005_1_32

Subsystem: sedoheptulose bisphosphate bypass